# Cardiolipin Biosynthesis CL(i-12:0/i-18:0/i-18:0/i-17:0) (SMP0053228, PW054136)

Organism: Homo sapiens
Category: Metabolite Pathway / Disease

## Summary
Cardiolipin (CL) is an important component of the inner mitochondrial membrane where it constitutes about 20% of the total lipid composition. It is essential for the optimal function of numerous enzymes that are involved in mitochondrial energy metabolism. (Wikipedia) Cardiolipin biosynthesis occurs mainly in the mitochondria, but there also exists an alternative synthesis route for CDP-diacylglycerol that takes place in the endoplasmic reticulum. This second route may supplement this pathway. All membrane-localized enzymes are coloured dark green in the image. First, dihydroxyacetone phosphate (or glycerone phosphate) from glycolysis is used by the cytosolic enzyme glycerol-3-phosphate dehydrogenase [NAD(+)] to synthesize sn-glycerol 3-phosphate. Second, the mitochondrial outer membrane enzyme glycerol-3-phosphate acyltransferase esterifies an acyl-group to the sn-1 position of sn-glycerol 3-phosphate to form 1-acyl-sn-glycerol 3-phosphate (lysophosphatidic acid or LPA). Third, the enzyme 1-acyl-sn-glycerol-3-phosphate acyltransferase converts LPA into phosphatidic acid (PA or 1,2-diacyl-sn-glycerol 3-phosphate) by esterifying an acyl-group to the sn-2 position of the glycerol backbone. PA is then transferred to the inner mitochondrial membrane to continue cardiolipin synthesis. Fourth, magnesium-dependent phosphatidate cytidylyltransferase catalyzes the conversion of PA into CDP-diacylglycerol. Fifth, CDP-diacylglycerol--glycerol-3-phosphate 3-phosphatidyltransferase synthesizes phosphatidylglycerophosphate (PGP). Sixth, phosphatidylglycerophosphatase and protein-tyrosine phosphatase dephosphorylates PGP to form phosphatidylglycerol (PG). Last, cardiolipin synthase catalyzes the synthesis of cardiolipin by transferring a phosphatidyl group from a second CDP-diacylglycerol to PG. It requires a divalent metal cation cofactor. Newly synthesized cardiolipins undergo remodeling, a process carried out by the enzyme tafazzin. A mutated tafazzin gene disrupts this post-synthetic remodeling and causes Barth syndrome (BTHS), an X-linked human disease (PMID: 16973164). BTHS patients seem to lack acyl specificity and consequently, many potential cardiolipin species can exist (PMID: 16226238).

## Reactions and transport
1. NADH + Dihydroxyacetone phosphate + Hydrogen Ion => NAD + Glycerol 3-phosphate; enzyme: Glycerol-3-phosphate dehydrogenase [NAD(+)], cytoplasmic (GPD1)
2. Isododecanoyl-CoA + Glycerol 3-phosphate => Coenzyme A + LPA(i-12:0/0:0); enzyme: Glycerol-3-phosphate acyltransferase 1, mitochondrial (GPAM)
3. LPA(i-12:0/0:0) + Isooctadecanoyl-CoA => Coenzyme A + PA(i-12:0/i-18:0); enzyme: 1-acyl-sn-glycerol-3-phosphate acyltransferase epsilon (AGPAT5)
4. Cytidine triphosphate + PA(i-12:0/i-18:0) => CDP-DG(i-12:0/i-18:0) + Pyrophosphate; enzyme: Phosphatidate cytidylyltransferase 2 (CDS2); EC 2.7.7.41
5. CDP-DG(i-12:0/i-18:0) + Glycerol 3-phosphate => Cytidine monophosphate + PGP(i-12:0/i-18:0); enzyme: CDP-diacylglycerol--glycerol-3-phosphate 3-phosphatidyltransferase, mitochondrial (PGS1); EC 2.7.8.5
6. Water + PGP(i-12:0/i-18:0) => PG(i-12:0/i-18:0) + Phosphate; enzyme: Phosphatidylglycerophosphatase and protein-tyrosine phosphatase 1 (PTPMT1)
7. CDP-DG(i-18:0/i-17:0) + PG(i-12:0/i-18:0) => Cytidine monophosphate + CL(i-12:0/i-18:0/i-18:0/i-17:0); enzyme: Cardiolipin synthase (CRLS1)

## Linked pathways
Glycolysis via Dihydroxyacetone phosphate

## Proteins
Phosphatidate cytidylyltransferase 2 (CDS2, O95674); Cardiolipin synthase (CRLS1, Q9UJA2); CDP-diacylglycerol--glycerol-3-phosphate 3-phosphatidyltransferase, mitochondrial (PGS1, Q32NB8); Glycerol-3-phosphate acyltransferase 1, mitochondrial (GPAM, Q9HCL2); Glycerol-3-phosphate dehydrogenase [NAD(+)], cytoplasmic (GPD1, P21695); Phosphatidylglycerophosphatase and protein-tyrosine phosphatase 1 (PTPMT1, Q8WUK0); 1-acyl-sn-glycerol-3-phosphate acyltransferase epsilon (AGPAT5, Q9NUQ2)

## Metabolites
CDP-DG(i-12:0/i-18:0); CDP-DG(i-18:0/i-17:0); CL(i-12:0/i-18:0/i-18:0/i-17:0); Coenzyme A; Cytidine monophosphate; Cytidine triphosphate; Dihydroxyacetone phosphate; Glycerol 3-phosphate; Hydrogen Ion; Isododecanoyl-CoA; Isooctadecanoyl-CoA; LPA(i-12:0/0:0); NAD; NADH; PA(i-12:0/i-18:0); PG(i-12:0/i-18:0); PGP(i-12:0/i-18:0); Phosphate; Pyrophosphate; Water

## References
PMID 16678169, PMID 21173190, PMID 22409430, PMID 18238778, PMID 16460752, PMID 24549054, PMID 7772607, PMID 14702039, PMID 17974005